One subsystem of Model Exported from COBRA Toolbox (emilpaulitz/PCM), a genome-scale metabolic model of an organism or community that the file does not name: 5926 reactions and 125 genes (part 220 of 225).

5791. photosystem II, EC 1.10.3.9
   2 H2O, water [chloroplast] + 4 H+, proton [chloroplast] + 4 Photon [chloroplast] + 2 Plastoquinone-9 [chloroplast] + 0.00847227 prot_G00024 [chloroplast] + 0.00585607 prot_G00137 [chloroplast] + 0.00852701 prot_G00232 [chloroplast] + 0.0043989 prot_G00284 [chloroplast] + 0.00411388 prot_G00503 [chloroplast] + 0.00354605 prot_G00579 [chloroplast] + 0.00334461 prot_G00816 [chloroplast] + 0.00721216 prot_G01079 [chloroplast] + 0.0106338 prot_G01365 [chloroplast] + 0.0162694 prot_G01576 [chloroplast] + 0.0118793 prot_G01589 [chloroplast] + 0.0033811 prot_G01722 [chloroplast] + 0.014829 prot_G01779 [chloroplast] + 0.0144323 prot_P56761 [chloroplast] + 0.00342562 prot_P56779 [chloroplast] + 0.00150243 prot_P56781 [chloroplast] + 0.0025454 prot_P56782 [chloroplast] + 0.00239724 prot_P56790 [chloroplast] + 0.00163125 prot_P60129 [chloroplast] + 0.00139477 prot_P61839 [chloroplast] + 0.00161446 prot_P62095 [chloroplast] + 0.00152104 prot_P62100 [chloroplast] + 0.00138054 prot_P62109 [chloroplast] + 0.00172321 prot_P62113 [chloroplast] -> O2, oxygen [chloroplast] + 4 H+, proton [thylakoidLumen] + 2 Plastoquinol-9 [chloroplast]
   Genes: ATTanz_1_CG10300 and ATTanz_1_CG10430 and ATTanz_1_CG10730 and ATTanz_1_CG11460 and ATTanz_1_1G15490 and ATTanz_1_1G42390 and ATTanz_1_1G59910 and ATTanz_1_1G70640 and ATTanz_1_2G14190 and ATTanz_1_2G29960 and ATTanz_1_3G30260 and ATTanz_1_4G28350 and ATTanz_1_5G66040 and AtCg00070 and AtCg00080 and AtCg00220 and AtCg00270 and AtCg00300 and AtCg00550 and AtCg00560 and AtCg00570 and AtCg00580 and AtCg00690 and AtCg00700
   KEGG R09503; MetaNetX MNXR112923

5792. photosystem II, EC 1.10.3.9
   2 H2O, water [chloroplast] + 4 H+, proton [chloroplast] + 4 Photon [chloroplast] + 2 Plastoquinone-9 [chloroplast] + 0.00847227 prot_G00024 [chloroplast] + 0.00585607 prot_G00137 [chloroplast] + 0.00852701 prot_G00232 [chloroplast] + 0.0043989 prot_G00284 [chloroplast] + 0.00411388 prot_G00503 [chloroplast] + 0.00354605 prot_G00579 [chloroplast] + 0.00334461 prot_G00816 [chloroplast] + 0.00721216 prot_G01079 [chloroplast] + 0.0106338 prot_G01365 [chloroplast] + 0.0033811 prot_G01636 [chloroplast] + 0.0266649 prot_G01698 [chloroplast] + 0.0118793 prot_G01706 [chloroplast] + 0.0170967 prot_G01717 [chloroplast] + 0.0144323 prot_P56761 [chloroplast] + 0.00342562 prot_P56779 [chloroplast] + 0.00150243 prot_P56781 [chloroplast] + 0.0025454 prot_P56782 [chloroplast] + 0.00239724 prot_P56790 [chloroplast] + 0.00163125 prot_P60129 [chloroplast] + 0.00139477 prot_P61839 [chloroplast] + 0.00161446 prot_P62095 [chloroplast] + 0.00152104 prot_P62100 [chloroplast] + 0.00138054 prot_P62109 [chloroplast] + 0.00172321 prot_P62113 [chloroplast] -> O2, oxygen [chloroplast] + 4 H+, proton [thylakoidLumen] + 2 Plastoquinol-9 [chloroplast]
   Genes: ATTanz_1_CG10190 and ATTanz_1_CG10540 and ATTanz_1_CG11040 and ATTanz_1_CG11150 and ATTanz_1_1G15490 and ATTanz_1_1G42390 and ATTanz_1_1G59910 and ATTanz_1_1G70640 and ATTanz_1_2G14190 and ATTanz_1_2G29960 and ATTanz_1_3G30260 and ATTanz_1_4G28350 and ATTanz_1_5G66040 and AtCg00070 and AtCg00080 and AtCg00220 and AtCg00270 and AtCg00300 and AtCg00550 and AtCg00560 and AtCg00570 and AtCg00580 and AtCg00690 and AtCg00700
   KEGG R09503; MetaNetX MNXR112923

5793. photosystem II, EC 1.10.3.9
   2 H2O, water [chloroplast] + 4 H+, proton [chloroplast] + 4 Photon [chloroplast] + 2 Plastoquinone-9 [chloroplast] + 0.00847227 prot_G00024 [chloroplast] + 0.00585607 prot_G00137 [chloroplast] + 0.00852701 prot_G00232 [chloroplast] + 0.0043989 prot_G00284 [chloroplast] + 0.00411388 prot_G00503 [chloroplast] + 0.00354605 prot_G00579 [chloroplast] + 0.00334461 prot_G00816 [chloroplast] + 0.00721216 prot_G01079 [chloroplast] + 0.0106338 prot_G01365 [chloroplast] + 0.0170967 prot_G01601 [chloroplast] + 0.0266649 prot_G01698 [chloroplast] + 0.0118793 prot_G01706 [chloroplast] + 0.0033811 prot_G01740 [chloroplast] + 0.0144323 prot_P56761 [chloroplast] + 0.00342562 prot_P56779 [chloroplast] + 0.00150243 prot_P56781 [chloroplast] + 0.0025454 prot_P56782 [chloroplast] + 0.00239724 prot_P56790 [chloroplast] + 0.00163125 prot_P60129 [chloroplast] + 0.00139477 prot_P61839 [chloroplast] + 0.00161446 prot_P62095 [chloroplast] + 0.00152104 prot_P62100 [chloroplast] + 0.00138054 prot_P62109 [chloroplast] + 0.00172321 prot_P62113 [chloroplast] -> O2, oxygen [chloroplast] + 4 H+, proton [thylakoidLumen] + 2 Plastoquinol-9 [chloroplast]
   Genes: ATTanz_1_CG10190 and ATTanz_1_CG10540 and ATTanz_1_CG11030 and ATTanz_1_CG11160 and ATTanz_1_1G15490 and ATTanz_1_1G42390 and ATTanz_1_1G59910 and ATTanz_1_1G70640 and ATTanz_1_2G14190 and ATTanz_1_2G29960 and ATTanz_1_3G30260 and ATTanz_1_4G28350 and ATTanz_1_5G66040 and AtCg00070 and AtCg00080 and AtCg00220 and AtCg00270 and AtCg00300 and AtCg00550 and AtCg00560 and AtCg00570 and AtCg00580 and AtCg00690 and AtCg00700
   KEGG R09503; MetaNetX MNXR112923

5794. photosystem II, EC 1.10.3.9
   2 H2O, water [chloroplast] + 4 H+, proton [chloroplast] + 4 Photon [chloroplast] + 2 Plastoquinone-9 [chloroplast] + 0.00847227 prot_G00024 [chloroplast] + 0.00585607 prot_G00137 [chloroplast] + 0.00852701 prot_G00232 [chloroplast] + 0.0043989 prot_G00284 [chloroplast] + 0.00411388 prot_G00503 [chloroplast] + 0.00354605 prot_G00579 [chloroplast] + 0.00334461 prot_G00816 [chloroplast] + 0.00721216 prot_G01079 [chloroplast] + 0.0106338 prot_G01365 [chloroplast] + 0.0170967 prot_G01717 [chloroplast] + 0.0118793 prot_G01761 [chloroplast] + 0.0033811 prot_G01765 [chloroplast] + 0.014829 prot_G01779 [chloroplast] + 0.0144323 prot_P56761 [chloroplast] + 0.00342562 prot_P56779 [chloroplast] + 0.00150243 prot_P56781 [chloroplast] + 0.0025454 prot_P56782 [chloroplast] + 0.00239724 prot_P56790 [chloroplast] + 0.00163125 prot_P60129 [chloroplast] + 0.00139477 prot_P61839 [chloroplast] + 0.00161446 prot_P62095 [chloroplast] + 0.00152104 prot_P62100 [chloroplast] + 0.00138054 prot_P62109 [chloroplast] + 0.00172321 prot_P62113 [chloroplast] -> O2, oxygen [chloroplast] + 4 H+, proton [thylakoidLumen] + 2 Plastoquinol-9 [chloroplast]
   Genes: ATTanz_1_CG10430 and ATTanz_1_CG11150 and ATTanz_1_CG11360 and ATTanz_1_CG12230 and ATTanz_1_1G15490 and ATTanz_1_1G42390 and ATTanz_1_1G59910 and ATTanz_1_1G70640 and ATTanz_1_2G14190 and ATTanz_1_2G29960 and ATTanz_1_3G30260 and ATTanz_1_4G28350 and ATTanz_1_5G66040 and AtCg00070 and AtCg00080 and AtCg00220 and AtCg00270 and AtCg00300 and AtCg00550 and AtCg00560 and AtCg00570 and AtCg00580 and AtCg00690 and AtCg00700
   KEGG R09503; MetaNetX MNXR112923

5795. photosystem II, EC 1.10.3.9
   2 H2O, water [chloroplast] + 4 H+, proton [chloroplast] + 4 Photon [chloroplast] + 2 Plastoquinone-9 [chloroplast] + 0.00847227 prot_G00024 [chloroplast] + 0.00585607 prot_G00137 [chloroplast] + 0.00852701 prot_G00232 [chloroplast] + 0.0043989 prot_G00284 [chloroplast] + 0.00411388 prot_G00503 [chloroplast] + 0.00354605 prot_G00579 [chloroplast] + 0.00334461 prot_G00816 [chloroplast] + 0.00721216 prot_G01079 [chloroplast] + 0.0106338 prot_G01365 [chloroplast] + 0.0033811 prot_G01568 [chloroplast] + 0.0170967 prot_G01673 [chloroplast] + 0.0266649 prot_G01698 [chloroplast] + 0.0118793 prot_G01706 [chloroplast] + 0.0144323 prot_P56761 [chloroplast] + 0.00342562 prot_P56779 [chloroplast] + 0.00150243 prot_P56781 [chloroplast] + 0.0025454 prot_P56782 [chloroplast] + 0.00239724 prot_P56790 [chloroplast] + 0.00163125 prot_P60129 [chloroplast] + 0.00139477 prot_P61839 [chloroplast] + 0.00161446 prot_P62095 [chloroplast] + 0.00152104 prot_P62100 [chloroplast] + 0.00138054 prot_P62109 [chloroplast] + 0.00172321 prot_P62113 [chloroplast] -> O2, oxygen [chloroplast] + 4 H+, proton [thylakoidLumen] + 2 Plastoquinol-9 [chloroplast]
   Genes: ATTanz_1_CG10190 and ATTanz_1_CG10540 and ATTanz_1_CG10940 and ATTanz_1_CG11250 and ATTanz_1_1G15490 and ATTanz_1_1G42390 and ATTanz_1_1G59910 and ATTanz_1_1G70640 and ATTanz_1_2G14190 and ATTanz_1_2G29960 and ATTanz_1_3G30260 and ATTanz_1_4G28350 and ATTanz_1_5G66040 and AtCg00070 and AtCg00080 and AtCg00220 and AtCg00270 and AtCg00300 and AtCg00550 and AtCg00560 and AtCg00570 and AtCg00580 and AtCg00690 and AtCg00700
   KEGG R09503; MetaNetX MNXR112923

5796. photosystem II, EC 1.10.3.9
   2 H2O, water [chloroplast] + 4 H+, proton [chloroplast] + 4 Photon [chloroplast] + 2 Plastoquinone-9 [chloroplast] + 0.00847227 prot_G00024 [chloroplast] + 0.00585607 prot_G00137 [chloroplast] + 0.00852701 prot_G00232 [chloroplast] + 0.0043989 prot_G00284 [chloroplast] + 0.00411388 prot_G00503 [chloroplast] + 0.00354605 prot_G00579 [chloroplast] + 0.00334461 prot_G00816 [chloroplast] + 0.00721216 prot_G01079 [chloroplast] + 0.0106338 prot_G01365 [chloroplast] + 0.0170967 prot_G01639 [chloroplast] + 0.0033811 prot_G01664 [chloroplast] + 0.0266649 prot_G01698 [chloroplast] + 0.0118793 prot_G01706 [chloroplast] + 0.0144323 prot_P56761 [chloroplast] + 0.00342562 prot_P56779 [chloroplast] + 0.00150243 prot_P56781 [chloroplast] + 0.0025454 prot_P56782 [chloroplast] + 0.00239724 prot_P56790 [chloroplast] + 0.00163125 prot_P60129 [chloroplast] + 0.00139477 prot_P61839 [chloroplast] + 0.00161446 prot_P62095 [chloroplast] + 0.00152104 prot_P62100 [chloroplast] + 0.00138054 prot_P62109 [chloroplast] + 0.00172321 prot_P62113 [chloroplast] -> O2, oxygen [chloroplast] + 4 H+, proton [thylakoidLumen] + 2 Plastoquinol-9 [chloroplast]
   Genes: ATTanz_1_CG10190 and ATTanz_1_CG10540 and ATTanz_1_CG10930 and ATTanz_1_CG11260 and ATTanz_1_1G15490 and ATTanz_1_1G42390 and ATTanz_1_1G59910 and ATTanz_1_1G70640 and ATTanz_1_2G14190 and ATTanz_1_2G29960 and ATTanz_1_3G30260 and ATTanz_1_4G28350 and ATTanz_1_5G66040 and AtCg00070 and AtCg00080 and AtCg00220 and AtCg00270 and AtCg00300 and AtCg00550 and AtCg00560 and AtCg00570 and AtCg00580 and AtCg00690 and AtCg00700
   KEGG R09503; MetaNetX MNXR112923

5797. photosystem II, EC 1.10.3.9
   2 H2O, water [chloroplast] + 4 H+, proton [chloroplast] + 4 Photon [chloroplast] + 2 Plastoquinone-9 [chloroplast] + 0.00847227 prot_G00024 [chloroplast] + 0.00585607 prot_G00137 [chloroplast] + 0.00852701 prot_G00232 [chloroplast] + 0.0043989 prot_G00284 [chloroplast] + 0.00411388 prot_G00503 [chloroplast] + 0.00354605 prot_G00579 [chloroplast] + 0.00334461 prot_G00816 [chloroplast] + 0.00721216 prot_G01079 [chloroplast] + 0.0106338 prot_G01365 [chloroplast] + 0.0162694 prot_G01576 [chloroplast] + 0.0266649 prot_G01698 [chloroplast] + 0.0118793 prot_G01706 [chloroplast] + 0.0033811 prot_G01722 [chloroplast] + 0.0144323 prot_P56761 [chloroplast] + 0.00342562 prot_P56779 [chloroplast] + 0.00150243 prot_P56781 [chloroplast] + 0.0025454 prot_P56782 [chloroplast] + 0.00239724 prot_P56790 [chloroplast] + 0.00163125 prot_P60129 [chloroplast] + 0.00139477 prot_P61839 [chloroplast] + 0.00161446 prot_P62095 [chloroplast] + 0.00152104 prot_P62100 [chloroplast] + 0.00138054 prot_P62109 [chloroplast] + 0.00172321 prot_P62113 [chloroplast] -> O2, oxygen [chloroplast] + 4 H+, proton [thylakoidLumen] + 2 Plastoquinol-9 [chloroplast]
   Genes: ATTanz_1_CG10190 and ATTanz_1_CG10540 and ATTanz_1_CG10730 and ATTanz_1_CG11460 and ATTanz_1_1G15490 and ATTanz_1_1G42390 and ATTanz_1_1G59910 and ATTanz_1_1G70640 and ATTanz_1_2G14190 and ATTanz_1_2G29960 and ATTanz_1_3G30260 and ATTanz_1_4G28350 and ATTanz_1_5G66040 and AtCg00070 and AtCg00080 and AtCg00220 and AtCg00270 and AtCg00300 and AtCg00550 and AtCg00560 and AtCg00570 and AtCg00580 and AtCg00690 and AtCg00700
   KEGG R09503; MetaNetX MNXR112923

5798. photosystem II, EC 1.10.3.9
   2 H2O, water [chloroplast] + 4 H+, proton [chloroplast] + 4 Photon [chloroplast] + 2 Plastoquinone-9 [chloroplast] + 0.00847227 prot_G00024 [chloroplast] + 0.00585607 prot_G00137 [chloroplast] + 0.00852701 prot_G00232 [chloroplast] + 0.0043989 prot_G00284 [chloroplast] + 0.00411388 prot_G00503 [chloroplast] + 0.00354605 prot_G00579 [chloroplast] + 0.00334461 prot_G00816 [chloroplast] + 0.00721216 prot_G01079 [chloroplast] + 0.0106338 prot_G01365 [chloroplast] + 0.0162694 prot_G01576 [chloroplast] + 0.0033811 prot_G01684 [chloroplast] + 0.0118793 prot_G01706 [chloroplast] + 0.014829 prot_G01779 [chloroplast] + 0.0144323 prot_P56761 [chloroplast] + 0.00342562 prot_P56779 [chloroplast] + 0.00150243 prot_P56781 [chloroplast] + 0.0025454 prot_P56782 [chloroplast] + 0.00239724 prot_P56790 [chloroplast] + 0.00163125 prot_P60129 [chloroplast] + 0.00139477 prot_P61839 [chloroplast] + 0.00161446 prot_P62095 [chloroplast] + 0.00152104 prot_P62100 [chloroplast] + 0.00138054 prot_P62109 [chloroplast] + 0.00172321 prot_P62113 [chloroplast] -> O2, oxygen [chloroplast] + 4 H+, proton [thylakoidLumen] + 2 Plastoquinol-9 [chloroplast]
   Genes: ATTanz_1_CG10190 and ATTanz_1_CG10430 and ATTanz_1_CG10730 and ATTanz_1_CG11570 and ATTanz_1_1G15490 and ATTanz_1_1G42390 and ATTanz_1_1G59910 and ATTanz_1_1G70640 and ATTanz_1_2G14190 and ATTanz_1_2G29960 and ATTanz_1_3G30260 and ATTanz_1_4G28350 and ATTanz_1_5G66040 and AtCg00070 and AtCg00080 and AtCg00220 and AtCg00270 and AtCg00300 and AtCg00550 and AtCg00560 and AtCg00570 and AtCg00580 and AtCg00690 and AtCg00700
   KEGG R09503; MetaNetX MNXR112923

5799. photosystem II, EC 1.10.3.9
   2 H2O, water [chloroplast] + 4 H+, proton [chloroplast] + 4 Photon [chloroplast] + 2 Plastoquinone-9 [chloroplast] + 0.00847227 prot_G00024 [chloroplast] + 0.00585607 prot_G00137 [chloroplast] + 0.00852701 prot_G00232 [chloroplast] + 0.0043989 prot_G00284 [chloroplast] + 0.00411388 prot_G00503 [chloroplast] + 0.00354605 prot_G00579 [chloroplast] + 0.00334461 prot_G00816 [chloroplast] + 0.00721216 prot_G01079 [chloroplast] + 0.0106338 prot_G01365 [chloroplast] + 0.0118793 prot_G01575 [chloroplast] + 0.0266649 prot_G01619 [chloroplast] + 0.0170967 prot_G01717 [chloroplast] + 0.0033811 prot_G01740 [chloroplast] + 0.0144323 prot_P56761 [chloroplast] + 0.00342562 prot_P56779 [chloroplast] + 0.00150243 prot_P56781 [chloroplast] + 0.0025454 prot_P56782 [chloroplast] + 0.00239724 prot_P56790 [chloroplast] + 0.00163125 prot_P60129 [chloroplast] + 0.00139477 prot_P61839 [chloroplast] + 0.00161446 prot_P62095 [chloroplast] + 0.00152104 prot_P62100 [chloroplast] + 0.00138054 prot_P62109 [chloroplast] + 0.00172321 prot_P62113 [chloroplast] -> O2, oxygen [chloroplast] + 4 H+, proton [thylakoidLumen] + 2 Plastoquinol-9 [chloroplast]
   Genes: ATTanz_1_CG10110 and ATTanz_1_CG10500 and ATTanz_1_CG11150 and ATTanz_1_CG11160 and ATTanz_1_1G15490 and ATTanz_1_1G42390 and ATTanz_1_1G59910 and ATTanz_1_1G70640 and ATTanz_1_2G14190 and ATTanz_1_2G29960 and ATTanz_1_3G30260 and ATTanz_1_4G28350 and ATTanz_1_5G66040 and AtCg00070 and AtCg00080 and AtCg00220 and AtCg00270 and AtCg00300 and AtCg00550 and AtCg00560 and AtCg00570 and AtCg00580 and AtCg00690 and AtCg00700
   KEGG R09503; MetaNetX MNXR112923

5800. photosystem II, EC 1.10.3.9
   2 H2O, water [chloroplast] + 4 H+, proton [chloroplast] + 4 Photon [chloroplast] + 2 Plastoquinone-9 [chloroplast] + 0.00847227 prot_G00024 [chloroplast] + 0.00585607 prot_G00137 [chloroplast] + 0.00852701 prot_G00232 [chloroplast] + 0.0043989 prot_G00284 [chloroplast] + 0.00411388 prot_G00503 [chloroplast] + 0.00354605 prot_G00579 [chloroplast] + 0.00334461 prot_G00816 [chloroplast] + 0.00721216 prot_G01079 [chloroplast] + 0.0106338 prot_G01365 [chloroplast] + 0.0033811 prot_G01636 [chloroplast] + 0.0170967 prot_G01673 [chloroplast] + 0.0266649 prot_G01696 [chloroplast] + 0.0118793 prot_G01726 [chloroplast] + 0.0144323 prot_P56761 [chloroplast] + 0.00342562 prot_P56779 [chloroplast] + 0.00150243 prot_P56781 [chloroplast] + 0.0025454 prot_P56782 [chloroplast] + 0.00239724 prot_P56790 [chloroplast] + 0.00163125 prot_P60129 [chloroplast] + 0.00139477 prot_P61839 [chloroplast] + 0.00161446 prot_P62095 [chloroplast] + 0.00152104 prot_P62100 [chloroplast] + 0.00138054 prot_P62109 [chloroplast] + 0.00172321 prot_P62113 [chloroplast] -> O2, oxygen [chloroplast] + 4 H+, proton [thylakoidLumen] + 2 Plastoquinol-9 [chloroplast]
   Genes: ATTanz_1_CG10040 and ATTanz_1_CG10590 and ATTanz_1_CG11040 and ATTanz_1_CG11250 and ATTanz_1_1G15490 and ATTanz_1_1G42390 and ATTanz_1_1G59910 and ATTanz_1_1G70640 and ATTanz_1_2G14190 and ATTanz_1_2G29960 and ATTanz_1_3G30260 and ATTanz_1_4G28350 and ATTanz_1_5G66040 and AtCg00070 and AtCg00080 and AtCg00220 and AtCg00270 and AtCg00300 and AtCg00550 and AtCg00560 and AtCg00570 and AtCg00580 and AtCg00690 and AtCg00700
   KEGG R09503; MetaNetX MNXR112923

5801. photosystem II, EC 1.10.3.9
   2 H2O, water [chloroplast] + 4 H+, proton [chloroplast] + 4 Photon [chloroplast] + 2 Plastoquinone-9 [chloroplast] + 0.00847227 prot_G00024 [chloroplast] + 0.00585607 prot_G00137 [chloroplast] + 0.00852701 prot_G00232 [chloroplast] + 0.0043989 prot_G00284 [chloroplast] + 0.00411388 prot_G00503 [chloroplast] + 0.00354605 prot_G00579 [chloroplast] + 0.00334461 prot_G00816 [chloroplast] + 0.00721216 prot_G01079 [chloroplast] + 0.0106338 prot_G01365 [chloroplast] + 0.0170967 prot_G01601 [chloroplast] + 0.0033811 prot_G01664 [chloroplast] + 0.0266649 prot_G01696 [chloroplast] + 0.0118793 prot_G01726 [chloroplast] + 0.0144323 prot_P56761 [chloroplast] + 0.00342562 prot_P56779 [chloroplast] + 0.00150243 prot_P56781 [chloroplast] + 0.0025454 prot_P56782 [chloroplast] + 0.00239724 prot_P56790 [chloroplast] + 0.00163125 prot_P60129 [chloroplast] + 0.00139477 prot_P61839 [chloroplast] + 0.00161446 prot_P62095 [chloroplast] + 0.00152104 prot_P62100 [chloroplast] + 0.00138054 prot_P62109 [chloroplast] + 0.00172321 prot_P62113 [chloroplast] -> O2, oxygen [chloroplast] + 4 H+, proton [thylakoidLumen] + 2 Plastoquinol-9 [chloroplast]
   Genes: ATTanz_1_CG10040 and ATTanz_1_CG10590 and ATTanz_1_CG11030 and ATTanz_1_CG11260 and ATTanz_1_1G15490 and ATTanz_1_1G42390 and ATTanz_1_1G59910 and ATTanz_1_1G70640 and ATTanz_1_2G14190 and ATTanz_1_2G29960 and ATTanz_1_3G30260 and ATTanz_1_4G28350 and ATTanz_1_5G66040 and AtCg00070 and AtCg00080 and AtCg00220 and AtCg00270 and AtCg00300 and AtCg00550 and AtCg00560 and AtCg00570 and AtCg00580 and AtCg00690 and AtCg00700
   KEGG R09503; MetaNetX MNXR112923

5802. photosystem II, EC 1.10.3.9
   2 H2O, water [chloroplast] + 4 H+, proton [chloroplast] + 4 Photon [chloroplast] + 2 Plastoquinone-9 [chloroplast] + 0.00847227 prot_G00024 [chloroplast] + 0.00585607 prot_G00137 [chloroplast] + 0.00852701 prot_G00232 [chloroplast] + 0.0043989 prot_G00284 [chloroplast] + 0.00411388 prot_G00503 [chloroplast] + 0.00354605 prot_G00579 [chloroplast] + 0.00334461 prot_G00816 [chloroplast] + 0.00721216 prot_G01079 [chloroplast] + 0.0106338 prot_G01365 [chloroplast] + 0.0033811 prot_G01568 [chloroplast] + 0.0266649 prot_G01696 [chloroplast] + 0.0118793 prot_G01726 [chloroplast] + 0.0167511 prot_G01767 [chloroplast] + 0.0144323 prot_P56761 [chloroplast] + 0.00342562 prot_P56779 [chloroplast] + 0.00150243 prot_P56781 [chloroplast] + 0.0025454 prot_P56782 [chloroplast] + 0.00239724 prot_P56790 [chloroplast] + 0.00163125 prot_P60129 [chloroplast] + 0.00139477 prot_P61839 [chloroplast] + 0.00161446 prot_P62095 [chloroplast] + 0.00152104 prot_P62100 [chloroplast] + 0.00138054 prot_P62109 [chloroplast] + 0.00172321 prot_P62113 [chloroplast] -> O2, oxygen [chloroplast] + 4 H+, proton [thylakoidLumen] + 2 Plastoquinol-9 [chloroplast]
   Genes: ATTanz_1_CG10040 and ATTanz_1_CG10590 and ATTanz_1_CG10940 and ATTanz_1_CG11350 and ATTanz_1_1G15490 and ATTanz_1_1G42390 and ATTanz_1_1G59910 and ATTanz_1_1G70640 and ATTanz_1_2G14190 and ATTanz_1_2G29960 and ATTanz_1_3G30260 and ATTanz_1_4G28350 and ATTanz_1_5G66040 and AtCg00070 and AtCg00080 and AtCg00220 and AtCg00270 and AtCg00300 and AtCg00550 and AtCg00560 and AtCg00570 and AtCg00580 and AtCg00690 and AtCg00700
   KEGG R09503; MetaNetX MNXR112923

5803. photosystem II, EC 1.10.3.9
   2 H2O, water [chloroplast] + 4 H+, proton [chloroplast] + 4 Photon [chloroplast] + 2 Plastoquinone-9 [chloroplast] + 0.00847227 prot_G00024 [chloroplast] + 0.00585607 prot_G00137 [chloroplast] + 0.00852701 prot_G00232 [chloroplast] + 0.0043989 prot_G00284 [chloroplast] + 0.00411388 prot_G00503 [chloroplast] + 0.00354605 prot_G00579 [chloroplast] + 0.00334461 prot_G00816 [chloroplast] + 0.00721216 prot_G01079 [chloroplast] + 0.0106338 prot_G01365 [chloroplast] + 0.0170967 prot_G01639 [chloroplast] + 0.0266649 prot_G01696 [chloroplast] + 0.0118793 prot_G01726 [chloroplast] + 0.0033811 prot_G01765 [chloroplast] + 0.0144323 prot_P56761 [chloroplast] + 0.00342562 prot_P56779 [chloroplast] + 0.00150243 prot_P56781 [chloroplast] + 0.0025454 prot_P56782 [chloroplast] + 0.00239724 prot_P56790 [chloroplast] + 0.00163125 prot_P60129 [chloroplast] + 0.00139477 prot_P61839 [chloroplast] + 0.00161446 prot_P62095 [chloroplast] + 0.00152104 prot_P62100 [chloroplast] + 0.00138054 prot_P62109 [chloroplast] + 0.00172321 prot_P62113 [chloroplast] -> O2, oxygen [chloroplast] + 4 H+, proton [thylakoidLumen] + 2 Plastoquinol-9 [chloroplast]
   Genes: ATTanz_1_CG10040 and ATTanz_1_CG10590 and ATTanz_1_CG10930 and ATTanz_1_CG11360 and ATTanz_1_1G15490 and ATTanz_1_1G42390 and ATTanz_1_1G59910 and ATTanz_1_1G70640 and ATTanz_1_2G14190 and ATTanz_1_2G29960 and ATTanz_1_3G30260 and ATTanz_1_4G28350 and ATTanz_1_5G66040 and AtCg00070 and AtCg00080 and AtCg00220 and AtCg00270 and AtCg00300 and AtCg00550 and AtCg00560 and AtCg00570 and AtCg00580 and AtCg00690 and AtCg00700
   KEGG R09503; MetaNetX MNXR112923

5804. photosystem II, EC 1.10.3.9
   2 H2O, water [chloroplast] + 4 H+, proton [chloroplast] + 4 Photon [chloroplast] + 2 Plastoquinone-9 [chloroplast] + 0.00847227 prot_G00024 [chloroplast] + 0.00585607 prot_G00137 [chloroplast] + 0.00852701 prot_G00232 [chloroplast] + 0.0043989 prot_G00284 [chloroplast] + 0.00411388 prot_G00503 [chloroplast] + 0.00354605 prot_G00579 [chloroplast] + 0.00334461 prot_G00816 [chloroplast] + 0.00721216 prot_G01079 [chloroplast] + 0.0106338 prot_G01365 [chloroplast] + 0.0118793 prot_G01589 [chloroplast] + 0.0170967 prot_G01601 [chloroplast] + 0.0033811 prot_G01636 [chloroplast] + 0.0266649 prot_G01698 [chloroplast] + 0.0144323 prot_P56761 [chloroplast] + 0.00342562 prot_P56779 [chloroplast] + 0.00150243 prot_P56781 [chloroplast] + 0.0025454 prot_P56782 [chloroplast] + 0.00239724 prot_P56790 [chloroplast] + 0.00163125 prot_P60129 [chloroplast] + 0.00139477 prot_P61839 [chloroplast] + 0.00161446 prot_P62095 [chloroplast] + 0.00152104 prot_P62100 [chloroplast] + 0.00138054 prot_P62109 [chloroplast] + 0.00172321 prot_P62113 [chloroplast] -> O2, oxygen [chloroplast] + 4 H+, proton [thylakoidLumen] + 2 Plastoquinol-9 [chloroplast]
   Genes: ATTanz_1_CG10300 and ATTanz_1_CG10540 and ATTanz_1_CG11030 and ATTanz_1_CG11040 and ATTanz_1_1G15490 and ATTanz_1_1G42390 and ATTanz_1_1G59910 and ATTanz_1_1G70640 and ATTanz_1_2G14190 and ATTanz_1_2G29960 and ATTanz_1_3G30260 and ATTanz_1_4G28350 and ATTanz_1_5G66040 and AtCg00070 and AtCg00080 and AtCg00220 and AtCg00270 and AtCg00300 and AtCg00550 and AtCg00560 and AtCg00570 and AtCg00580 and AtCg00690 and AtCg00700
   KEGG R09503; MetaNetX MNXR112923

5805. photosystem II, EC 1.10.3.9
   2 H2O, water [chloroplast] + 4 H+, proton [chloroplast] + 4 Photon [chloroplast] + 2 Plastoquinone-9 [chloroplast] + 0.00847227 prot_G00024 [chloroplast] + 0.00585607 prot_G00137 [chloroplast] + 0.00852701 prot_G00232 [chloroplast] + 0.0043989 prot_G00284 [chloroplast] + 0.00411388 prot_G00503 [chloroplast] + 0.00354605 prot_G00579 [chloroplast] + 0.00334461 prot_G00816 [chloroplast] + 0.00721216 prot_G01079 [chloroplast] + 0.0106338 prot_G01365 [chloroplast] + 0.0033811 prot_G01636 [chloroplast] + 0.0266649 prot_G01698 [chloroplast] + 0.0118793 prot_G01761 [chloroplast] + 0.0167511 prot_G01767 [chloroplast] + 0.0144323 prot_P56761 [chloroplast] + 0.00342562 prot_P56779 [chloroplast] + 0.00150243 prot_P56781 [chloroplast] + 0.0025454 prot_P56782 [chloroplast] + 0.00239724 prot_P56790 [chloroplast] + 0.00163125 prot_P60129 [chloroplast] + 0.00139477 prot_P61839 [chloroplast] + 0.00161446 prot_P62095 [chloroplast] + 0.00152104 prot_P62100 [chloroplast] + 0.00138054 prot_P62109 [chloroplast] + 0.00172321 prot_P62113 [chloroplast] -> O2, oxygen [chloroplast] + 4 H+, proton [thylakoidLumen] + 2 Plastoquinol-9 [chloroplast]
   Genes: ATTanz_1_CG10540 and ATTanz_1_CG11040 and ATTanz_1_CG11350 and ATTanz_1_CG12230 and ATTanz_1_1G15490 and ATTanz_1_1G42390 and ATTanz_1_1G59910 and ATTanz_1_1G70640 and ATTanz_1_2G14190 and ATTanz_1_2G29960 and ATTanz_1_3G30260 and ATTanz_1_4G28350 and ATTanz_1_5G66040 and AtCg00070 and AtCg00080 and AtCg00220 and AtCg00270 and AtCg00300 and AtCg00550 and AtCg00560 and AtCg00570 and AtCg00580 and AtCg00690 and AtCg00700
   KEGG R09503; MetaNetX MNXR112923

5806. photosystem II, EC 1.10.3.9
   2 H2O, water [chloroplast] + 4 H+, proton [chloroplast] + 4 Photon [chloroplast] + 2 Plastoquinone-9 [chloroplast] + 0.00847227 prot_G00024 [chloroplast] + 0.00585607 prot_G00137 [chloroplast] + 0.00852701 prot_G00232 [chloroplast] + 0.0043989 prot_G00284 [chloroplast] + 0.00411388 prot_G00503 [chloroplast] + 0.00354605 prot_G00579 [chloroplast] + 0.00334461 prot_G00816 [chloroplast] + 0.00721216 prot_G01079 [chloroplast] + 0.0106338 prot_G01365 [chloroplast] + 0.0033811 prot_G01636 [chloroplast] + 0.0170967 prot_G01673 [chloroplast] + 0.0118793 prot_G01706 [chloroplast] + 0.014829 prot_G01779 [chloroplast] + 0.0144323 prot_P56761 [chloroplast] + 0.00342562 prot_P56779 [chloroplast] + 0.00150243 prot_P56781 [chloroplast] + 0.0025454 prot_P56782 [chloroplast] + 0.00239724 prot_P56790 [chloroplast] + 0.00163125 prot_P60129 [chloroplast] + 0.00139477 prot_P61839 [chloroplast] + 0.00161446 prot_P62095 [chloroplast] + 0.00152104 prot_P62100 [chloroplast] + 0.00138054 prot_P62109 [chloroplast] + 0.00172321 prot_P62113 [chloroplast] -> O2, oxygen [chloroplast] + 4 H+, proton [thylakoidLumen] + 2 Plastoquinol-9 [chloroplast]
   Genes: ATTanz_1_CG10190 and ATTanz_1_CG10430 and ATTanz_1_CG11040 and ATTanz_1_CG11250 and ATTanz_1_1G15490 and ATTanz_1_1G42390 and ATTanz_1_1G59910 and ATTanz_1_1G70640 and ATTanz_1_2G14190 and ATTanz_1_2G29960 and ATTanz_1_3G30260 and ATTanz_1_4G28350 and ATTanz_1_5G66040 and AtCg00070 and AtCg00080 and AtCg00220 and AtCg00270 and AtCg00300 and AtCg00550 and AtCg00560 and AtCg00570 and AtCg00580 and AtCg00690 and AtCg00700
   KEGG R09503; MetaNetX MNXR112923

5807. photosystem II, EC 1.10.3.9
   2 H2O, water [chloroplast] + 4 H+, proton [chloroplast] + 4 Photon [chloroplast] + 2 Plastoquinone-9 [chloroplast] + 0.00847227 prot_G00024 [chloroplast] + 0.00585607 prot_G00137 [chloroplast] + 0.00852701 prot_G00232 [chloroplast] + 0.0043989 prot_G00284 [chloroplast] + 0.00411388 prot_G00503 [chloroplast] + 0.00354605 prot_G00579 [chloroplast] + 0.00334461 prot_G00816 [chloroplast] + 0.00721216 prot_G01079 [chloroplast] + 0.0106338 prot_G01365 [chloroplast] + 0.0170967 prot_G01601 [chloroplast] + 0.0033811 prot_G01664 [chloroplast] + 0.0118793 prot_G01706 [chloroplast] + 0.014829 prot_G01779 [chloroplast] + 0.0144323 prot_P56761 [chloroplast] + 0.00342562 prot_P56779 [chloroplast] + 0.00150243 prot_P56781 [chloroplast] + 0.0025454 prot_P56782 [chloroplast] + 0.00239724 prot_P56790 [chloroplast] + 0.00163125 prot_P60129 [chloroplast] + 0.00139477 prot_P61839 [chloroplast] + 0.00161446 prot_P62095 [chloroplast] + 0.00152104 prot_P62100 [chloroplast] + 0.00138054 prot_P62109 [chloroplast] + 0.00172321 prot_P62113 [chloroplast] -> O2, oxygen [chloroplast] + 4 H+, proton [thylakoidLumen] + 2 Plastoquinol-9 [chloroplast]
   Genes: ATTanz_1_CG10190 and ATTanz_1_CG10430 and ATTanz_1_CG11030 and ATTanz_1_CG11260 and ATTanz_1_1G15490 and ATTanz_1_1G42390 and ATTanz_1_1G59910 and ATTanz_1_1G70640 and ATTanz_1_2G14190 and ATTanz_1_2G29960 and ATTanz_1_3G30260 and ATTanz_1_4G28350 and ATTanz_1_5G66040 and AtCg00070 and AtCg00080 and AtCg00220 and AtCg00270 and AtCg00300 and AtCg00550 and AtCg00560 and AtCg00570 and AtCg00580 and AtCg00690 and AtCg00700
   KEGG R09503; MetaNetX MNXR112923

5808. photosystem II, EC 1.10.3.9
   2 H2O, water [chloroplast] + 4 H+, proton [chloroplast] + 4 Photon [chloroplast] + 2 Plastoquinone-9 [chloroplast] + 0.00847227 prot_G00024 [chloroplast] + 0.00585607 prot_G00137 [chloroplast] + 0.00852701 prot_G00232 [chloroplast] + 0.0043989 prot_G00284 [chloroplast] + 0.00411388 prot_G00503 [chloroplast] + 0.00354605 prot_G00579 [chloroplast] + 0.00334461 prot_G00816 [chloroplast] + 0.00721216 prot_G01079 [chloroplast] + 0.0106338 prot_G01365 [chloroplast] + 0.0033811 prot_G01568 [chloroplast] + 0.0118793 prot_G01706 [chloroplast] + 0.0167511 prot_G01767 [chloroplast] + 0.014829 prot_G01779 [chloroplast] + 0.0144323 prot_P56761 [chloroplast] + 0.00342562 prot_P56779 [chloroplast] + 0.00150243 prot_P56781 [chloroplast] + 0.0025454 prot_P56782 [chloroplast] + 0.00239724 prot_P56790 [chloroplast] + 0.00163125 prot_P60129 [chloroplast] + 0.00139477 prot_P61839 [chloroplast] + 0.00161446 prot_P62095 [chloroplast] + 0.00152104 prot_P62100 [chloroplast] + 0.00138054 prot_P62109 [chloroplast] + 0.00172321 prot_P62113 [chloroplast] -> O2, oxygen [chloroplast] + 4 H+, proton [thylakoidLumen] + 2 Plastoquinol-9 [chloroplast]
   Genes: ATTanz_1_CG10190 and ATTanz_1_CG10430 and ATTanz_1_CG10940 and ATTanz_1_CG11350 and ATTanz_1_1G15490 and ATTanz_1_1G42390 and ATTanz_1_1G59910 and ATTanz_1_1G70640 and ATTanz_1_2G14190 and ATTanz_1_2G29960 and ATTanz_1_3G30260 and ATTanz_1_4G28350 and ATTanz_1_5G66040 and AtCg00070 and AtCg00080 and AtCg00220 and AtCg00270 and AtCg00300 and AtCg00550 and AtCg00560 and AtCg00570 and AtCg00580 and AtCg00690 and AtCg00700
   KEGG R09503; MetaNetX MNXR112923

5809. photosystem II, EC 1.10.3.9
   2 H2O, water [chloroplast] + 4 H+, proton [chloroplast] + 4 Photon [chloroplast] + 2 Plastoquinone-9 [chloroplast] + 0.00847227 prot_G00024 [chloroplast] + 0.00585607 prot_G00137 [chloroplast] + 0.00852701 prot_G00232 [chloroplast] + 0.0043989 prot_G00284 [chloroplast] + 0.00411388 prot_G00503 [chloroplast] + 0.00354605 prot_G00579 [chloroplast] + 0.00334461 prot_G00816 [chloroplast] + 0.00721216 prot_G01079 [chloroplast] + 0.0106338 prot_G01365 [chloroplast] + 0.0170967 prot_G01639 [chloroplast] + 0.0118793 prot_G01706 [chloroplast] + 0.0033811 prot_G01765 [chloroplast] + 0.014829 prot_G01779 [chloroplast] + 0.0144323 prot_P56761 [chloroplast] + 0.00342562 prot_P56779 [chloroplast] + 0.00150243 prot_P56781 [chloroplast] + 0.0025454 prot_P56782 [chloroplast] + 0.00239724 prot_P56790 [chloroplast] + 0.00163125 prot_P60129 [chloroplast] + 0.00139477 prot_P61839 [chloroplast] + 0.00161446 prot_P62095 [chloroplast] + 0.00152104 prot_P62100 [chloroplast] + 0.00138054 prot_P62109 [chloroplast] + 0.00172321 prot_P62113 [chloroplast] -> O2, oxygen [chloroplast] + 4 H+, proton [thylakoidLumen] + 2 Plastoquinol-9 [chloroplast]
   Genes: ATTanz_1_CG10190 and ATTanz_1_CG10430 and ATTanz_1_CG10930 and ATTanz_1_CG11360 and ATTanz_1_1G15490 and ATTanz_1_1G42390 and ATTanz_1_1G59910 and ATTanz_1_1G70640 and ATTanz_1_2G14190 and ATTanz_1_2G29960 and ATTanz_1_3G30260 and ATTanz_1_4G28350 and ATTanz_1_5G66040 and AtCg00070 and AtCg00080 and AtCg00220 and AtCg00270 and AtCg00300 and AtCg00550 and AtCg00560 and AtCg00570 and AtCg00580 and AtCg00690 and AtCg00700
   KEGG R09503; MetaNetX MNXR112923

5810. photosystem II, EC 1.10.3.9
   2 H2O, water [chloroplast] + 4 H+, proton [chloroplast] + 4 Photon [chloroplast] + 2 Plastoquinone-9 [chloroplast] + 0.00847227 prot_G00024 [chloroplast] + 0.00585607 prot_G00137 [chloroplast] + 0.00852701 prot_G00232 [chloroplast] + 0.0043989 prot_G00284 [chloroplast] + 0.00411388 prot_G00503 [chloroplast] + 0.00354605 prot_G00579 [chloroplast] + 0.00334461 prot_G00816 [chloroplast] + 0.00721216 prot_G01079 [chloroplast] + 0.0106338 prot_G01365 [chloroplast] + 0.0118793 prot_G01575 [chloroplast] + 0.0162694 prot_G01576 [chloroplast] + 0.0266649 prot_G01619 [chloroplast] + 0.0033811 prot_G01684 [chloroplast] + 0.0144323 prot_P56761 [chloroplast] + 0.00342562 prot_P56779 [chloroplast] + 0.00150243 prot_P56781 [chloroplast] + 0.0025454 prot_P56782 [chloroplast] + 0.00239724 prot_P56790 [chloroplast] + 0.00163125 prot_P60129 [chloroplast] + 0.00139477 prot_P61839 [chloroplast] + 0.00161446 prot_P62095 [chloroplast] + 0.00152104 prot_P62100 [chloroplast] + 0.00138054 prot_P62109 [chloroplast] + 0.00172321 prot_P62113 [chloroplast] -> O2, oxygen [chloroplast] + 4 H+, proton [thylakoidLumen] + 2 Plastoquinol-9 [chloroplast]
   Genes: ATTanz_1_CG10110 and ATTanz_1_CG10500 and ATTanz_1_CG10730 and ATTanz_1_CG11570 and ATTanz_1_1G15490 and ATTanz_1_1G42390 and ATTanz_1_1G59910 and ATTanz_1_1G70640 and ATTanz_1_2G14190 and ATTanz_1_2G29960 and ATTanz_1_3G30260 and ATTanz_1_4G28350 and ATTanz_1_5G66040 and AtCg00070 and AtCg00080 and AtCg00220 and AtCg00270 and AtCg00300 and AtCg00550 and AtCg00560 and AtCg00570 and AtCg00580 and AtCg00690 and AtCg00700
   KEGG R09503; MetaNetX MNXR112923

5811. photosystem II, EC 1.10.3.9
   2 H2O, water [chloroplast] + 4 H+, proton [chloroplast] + 4 Photon [chloroplast] + 2 Plastoquinone-9 [chloroplast] + 0.00847227 prot_G00024 [chloroplast] + 0.00585607 prot_G00137 [chloroplast] + 0.00852701 prot_G00232 [chloroplast] + 0.0043989 prot_G00284 [chloroplast] + 0.00411388 prot_G00503 [chloroplast] + 0.00354605 prot_G00579 [chloroplast] + 0.00334461 prot_G00816 [chloroplast] + 0.00721216 prot_G01079 [chloroplast] + 0.0106338 prot_G01365 [chloroplast] + 0.0118793 prot_G01575 [chloroplast] + 0.0266649 prot_G01619 [chloroplast] + 0.0033811 prot_G01636 [chloroplast] + 0.0170967 prot_G01673 [chloroplast] + 0.0144323 prot_P56761 [chloroplast] + 0.00342562 prot_P56779 [chloroplast] + 0.00150243 prot_P56781 [chloroplast] + 0.0025454 prot_P56782 [chloroplast] + 0.00239724 prot_P56790 [chloroplast] + 0.00163125 prot_P60129 [chloroplast] + 0.00139477 prot_P61839 [chloroplast] + 0.00161446 prot_P62095 [chloroplast] + 0.00152104 prot_P62100 [chloroplast] + 0.00138054 prot_P62109 [chloroplast] + 0.00172321 prot_P62113 [chloroplast] -> O2, oxygen [chloroplast] + 4 H+, proton [thylakoidLumen] + 2 Plastoquinol-9 [chloroplast]
   Genes: ATTanz_1_CG10110 and ATTanz_1_CG10500 and ATTanz_1_CG11040 and ATTanz_1_CG11250 and ATTanz_1_1G15490 and ATTanz_1_1G42390 and ATTanz_1_1G59910 and ATTanz_1_1G70640 and ATTanz_1_2G14190 and ATTanz_1_2G29960 and ATTanz_1_3G30260 and ATTanz_1_4G28350 and ATTanz_1_5G66040 and AtCg00070 and AtCg00080 and AtCg00220 and AtCg00270 and AtCg00300 and AtCg00550 and AtCg00560 and AtCg00570 and AtCg00580 and AtCg00690 and AtCg00700
   KEGG R09503; MetaNetX MNXR112923

5812. photosystem II, EC 1.10.3.9
   2 H2O, water [chloroplast] + 4 H+, proton [chloroplast] + 4 Photon [chloroplast] + 2 Plastoquinone-9 [chloroplast] + 0.00847227 prot_G00024 [chloroplast] + 0.00585607 prot_G00137 [chloroplast] + 0.00852701 prot_G00232 [chloroplast] + 0.0043989 prot_G00284 [chloroplast] + 0.00411388 prot_G00503 [chloroplast] + 0.00354605 prot_G00579 [chloroplast] + 0.00334461 prot_G00816 [chloroplast] + 0.00721216 prot_G01079 [chloroplast] + 0.0106338 prot_G01365 [chloroplast] + 0.0118793 prot_G01575 [chloroplast] + 0.0170967 prot_G01601 [chloroplast] + 0.0266649 prot_G01619 [chloroplast] + 0.0033811 prot_G01664 [chloroplast] + 0.0144323 prot_P56761 [chloroplast] + 0.00342562 prot_P56779 [chloroplast] + 0.00150243 prot_P56781 [chloroplast] + 0.0025454 prot_P56782 [chloroplast] + 0.00239724 prot_P56790 [chloroplast] + 0.00163125 prot_P60129 [chloroplast] + 0.00139477 prot_P61839 [chloroplast] + 0.00161446 prot_P62095 [chloroplast] + 0.00152104 prot_P62100 [chloroplast] + 0.00138054 prot_P62109 [chloroplast] + 0.00172321 prot_P62113 [chloroplast] -> O2, oxygen [chloroplast] + 4 H+, proton [thylakoidLumen] + 2 Plastoquinol-9 [chloroplast]
   Genes: ATTanz_1_CG10110 and ATTanz_1_CG10500 and ATTanz_1_CG11030 and ATTanz_1_CG11260 and ATTanz_1_1G15490 and ATTanz_1_1G42390 and ATTanz_1_1G59910 and ATTanz_1_1G70640 and ATTanz_1_2G14190 and ATTanz_1_2G29960 and ATTanz_1_3G30260 and ATTanz_1_4G28350 and ATTanz_1_5G66040 and AtCg00070 and AtCg00080 and AtCg00220 and AtCg00270 and AtCg00300 and AtCg00550 and AtCg00560 and AtCg00570 and AtCg00580 and AtCg00690 and AtCg00700
   KEGG R09503; MetaNetX MNXR112923

5813. photosystem II, EC 1.10.3.9
   2 H2O, water [chloroplast] + 4 H+, proton [chloroplast] + 4 Photon [chloroplast] + 2 Plastoquinone-9 [chloroplast] + 0.00847227 prot_G00024 [chloroplast] + 0.00585607 prot_G00137 [chloroplast] + 0.00852701 prot_G00232 [chloroplast] + 0.0043989 prot_G00284 [chloroplast] + 0.00411388 prot_G00503 [chloroplast] + 0.00354605 prot_G00579 [chloroplast] + 0.00334461 prot_G00816 [chloroplast] + 0.00721216 prot_G01079 [chloroplast] + 0.0106338 prot_G01365 [chloroplast] + 0.0033811 prot_G01568 [chloroplast] + 0.0118793 prot_G01575 [chloroplast] + 0.0266649 prot_G01619 [chloroplast] + 0.0167511 prot_G01767 [chloroplast] + 0.0144323 prot_P56761 [chloroplast] + 0.00342562 prot_P56779 [chloroplast] + 0.00150243 prot_P56781 [chloroplast] + 0.0025454 prot_P56782 [chloroplast] + 0.00239724 prot_P56790 [chloroplast] + 0.00163125 prot_P60129 [chloroplast] + 0.00139477 prot_P61839 [chloroplast] + 0.00161446 prot_P62095 [chloroplast] + 0.00152104 prot_P62100 [chloroplast] + 0.00138054 prot_P62109 [chloroplast] + 0.00172321 prot_P62113 [chloroplast] -> O2, oxygen [chloroplast] + 4 H+, proton [thylakoidLumen] + 2 Plastoquinol-9 [chloroplast]
   Genes: ATTanz_1_CG10110 and ATTanz_1_CG10500 and ATTanz_1_CG10940 and ATTanz_1_CG11350 and ATTanz_1_1G15490 and ATTanz_1_1G42390 and ATTanz_1_1G59910 and ATTanz_1_1G70640 and ATTanz_1_2G14190 and ATTanz_1_2G29960 and ATTanz_1_3G30260 and ATTanz_1_4G28350 and ATTanz_1_5G66040 and AtCg00070 and AtCg00080 and AtCg00220 and AtCg00270 and AtCg00300 and AtCg00550 and AtCg00560 and AtCg00570 and AtCg00580 and AtCg00690 and AtCg00700
   KEGG R09503; MetaNetX MNXR112923

Subsystem: Lightreactions